NAD Metabolism in an organism or community that the file does not name
Subsystem of NL_bin_26_pep (JianfengLiu1/Biohydrogen_GEMs_iMeta), a genome-scale metabolic model of an organism or community that the file does not name. It holds 4 reactions and 3 genes.
The model file names no subsystems; reactions are grouped by the subsystem or pathway that their identifiers have in BiGG, VMH, KEGG or MetaCyc, so a group may be only a fragment of its pathway.

- H2O + NMN → Phosphate + N Ribosylnicotinamide in the cytosol. Nicotinamide ribonucleotide phosphohydrolase (EC 3.1.3.-, 3.1.3.5), encoded by NL_bin_26_GM001358.
- Phosphate + N Ribosylnicotinamide ⇌ H+ + Nicotinamide + Alpha-D-Ribose 1-phosphate in the cytosol. Purine nucleoside phosphorylase (EC 2.4.2.1), encoded by NL_bin_26_GM000965 or NL_bin_26_GM001367.
- H+ + Nicotinate + Alpha-D-Ribose 1-phosphate → Nicotinate D-ribonucleoside + Phosphate in the cytosol. Nucleotide phosphatase (EC 2.4.2.1), encoded by NL_bin_26_GM000965 or NL_bin_26_GM001367.
- H2O + Nicotinate D-ribonucleotide → Nicotinate D-ribonucleoside + Phosphate in the cytosol. 5'-nucleotidase (EC 3.1.3.-, 3.1.3.5), encoded by NL_bin_26_GM001358.

Genes: NL_bin_26_GM001358, NL_bin_26_GM000965, NL_bin_26_GM001367